One subsystem of BU (cumbof/muODE), a genome-scale metabolic model of an organism or community that the file does not name: 6 reactions and 6 genes.

- UDP-N-acetylglucosamine + HMA => UDP-3-O-(beta-hydroxymyristoyl)-N-acetylglucosamine + ACP in the cytosol. (R)-3-Hydroxytetradecanoly-[acyl-carrier-protein]:UDP-N-acetyl-glucosamine 3-O-(3-hydroxytetradecanoyl)transferase (EC 2.3.1.129), encoded by CP102263_1_1677.
- H2O + UDP-3-O-(beta-hydroxymyristoyl)-N-acetylglucosamine <=> Acetate + UDP-3-O-(beta-hydroxymyristoyl)-D-glucosamine in the cytosol. UDP-3-O-[(3R)-3-hydroxymyristoyl]-N-acetylglucosamine amidohydrolase (EC 3.5.1.108), encoded by CP102263_1_1678.
- UDP-3-O-(beta-hydroxymyristoyl)-D-glucosamine + HMA => H+ + UDP-2,3-bis(3-hydroxytetradecanoyl)glucosamine + ACP in the cytosol. (3R)-3-hydroxymyristoyl-[acyl-carrier protein]:UDP-3-O-[(3R)-3-hydroxymyristoyl]-alpha-D-glucosamine N-acetyltransferase (EC 2.3.1.191), encoded by CP102263_1_1679.
- H2O + UDP-2,3-bis(3-hydroxytetradecanoyl)glucosamine => 2 H+ + UMP + Lipid X in the cytosol. UDP-2,3-bis[(3R)-3-hydroxymyristoyl]-alpha-D-glucosamine 2,3-bis[(3R)-3-hydroxymyristoyl]-beta-D-glucosaminyl 1-phosphate phosphohydrolase (EC 3.6.1.54), encoded by CP102263_1_492.
- UDP-2,3-bis(3-hydroxytetradecanoyl)glucosamine + Lipid X <=> UDP + Lipid A disaccharide in the cytosol. UDP-2,3-bis(3-hydroxytetradecanoyl)glucosamine:2,3-bis-(3-hydroxytetradecanoyl)-alpha-D-glucosaminyl-1-phosphate 2,3-bis(3-hydroxytetradecanoyl)-glucosaminyltransferase (EC 2.4.1.182), encoded by CP102263_1_1527.
- ATP + Lipid A disaccharide => H+ + ADP + Lipid IV(A) in the cytosol. ATP:2,3,2',3'-tetrakis(3-hydroxytetradecanoyl)-D-glucosaminyl-beta-D-1,6-glucosaminyl-alpha-phosphate 4-O'-phosphotransferase (EC 2.7.1.130), encoded by CP102263_1_1891.

Genes: CP102263_1_492, CP102263_1_1678, CP102263_1_1527, CP102263_1_1891, CP102263_1_1679, CP102263_1_1677

Subsystem: lipid IVA biosynthesis (P. gingivalis)